Transport, Inner Membrane in an organism or community that the file does not name (part 1 of 2)
Subsystem of SRR9206471.asm1 (Gibbons-Lab/2021_microbiome_course_data), a genome-scale metabolic model of an organism or community that the file does not name. It holds 208 reactions and 69 genes.
The model file names no subsystems; reactions are grouped by the subsystem or pathway that their identifiers have in BiGG, VMH, KEGG or MetaCyc, so a group may be only a fragment of its pathway.

- 1,2-Diacyl-sn-glycerol (didodecanoyl, n-C12:0) [periplasm] -> 1,2-Diacyl-sn-glycerol (didodecanoyl, n-C12:0) [cytosol]. 1,2 diacylglycerol transport via flipping (periplasm to cytoplasm, n-C12:0), no gene assigned.
- 1,2-Diacyl-sn-glycerol (ditetradecanoyl, n-C14:0) [periplasm] -> 1,2-Diacyl-sn-glycerol (ditetradecanoyl, n-C14:0) [cytosol]. 1,2 diacylglycerol transport via flipping (periplasm to cytoplasm, n-C14:0), no gene assigned.
- 1,2-Diacyl-sn-glycerol (ditetradec-7-enoyl, n-C14:1) [periplasm] -> 1,2-Diacyl-sn-glycerol (ditetradec-7-enoyl, n-C14:1) [cytosol]. 1,2 diacylglycerol transport via flipping (periplasm to cytoplasm, n-C14:1), no gene assigned.
- 1,2-Diacyl-sn-glycerol (dihexadecanoyl, n-C16:0) [periplasm] -> 1,2-Diacyl-sn-glycerol (dihexadecanoyl, n-C16:0) [cytosol]. 1,2 diacylglycerol transport via flipping (periplasm to cytoplasm, n-C16:0), no gene assigned.
- 1,2-Diacyl-sn-glycerol (dihexadec-9-enoyl, n-C16:1) [periplasm] -> 1,2-Diacyl-sn-glycerol (dihexadec-9-enoyl, n-C16:1) [cytosol]. 1,2 diacylglycerol transport via flipping (periplasm to cytoplasm, n-C16:1), no gene assigned.
- 1,2-Diacyl-sn-glycerol (dioctadecanoyl, n-C18:0) [periplasm] -> 1,2-Diacyl-sn-glycerol (dioctadecanoyl, n-C18:0) [cytosol]. 1,2 diacylglycerol transport via flipping (periplasm to cytoplasm, n-C18:0), no gene assigned.
- 1,2-Diacyl-sn-glycerol (dioctadec-11-enoyl, n-C18:1) [periplasm] -> 1,2-Diacyl-sn-glycerol (dioctadec-11-enoyl, n-C18:1) [cytosol]. 1,2 diacylglycerol transport via flipping (periplasm to cytoplasm, n-C18:1), no gene assigned.
- (R)-Propane-1,2-diol [periplasm] <-> (R)-Propane-1,2-diol [cytosol]. (R)-Propane-1,2-diol facilitated transport (periplasm), encoded by k141_157_4.
- (S)-Propane-1,2-diol [periplasm] <-> (S)-Propane-1,2-diol [cytosol]. (S)-Propane-1,2-diol facilitated transport (periplasm), encoded by k141_157_4.
- 2,5-diketo-D-gluconate [periplasm] + H+ [periplasm] -> 2,5-diketo-D-gluconate [cytosol] + H+ [cytosol]. 2 5 diketo D gluconate transport via proton symport  reversible  periplasm, no gene assigned.
- 2-tetradec-7-enoyl-sn-glycerol 3-phosphate [periplasm] -> 2-tetradec-7-enoyl-sn-glycerol 3-phosphate [cytosol]. 2-Acyl-sn-glycero-3-phosphatidate (n-C14:1) transporter via facilitated diffusion (periplasm), no gene assigned.
- 2-Acyl-sn-glycero-3-phosphoethanolamine (n-C12:0) [periplasm] -> 2-Acyl-sn-glycero-3-phosphoethanolamine (n-C12:0) [cytosol]. 2-Acyl-sn-glycero-3-phosphoethanolamine (n-C12:0) transporter via facilitated diffusion (periplasm), no gene assigned.
- 2-Acyl-sn-glycero-3-phosphoethanolamine (n-C14:0) [periplasm] -> 2-Acyl-sn-glycero-3-phosphoethanolamine (n-C14:0) [cytosol]. 2-Acyl-sn-glycero-3-phosphoethanolamine (n-C14:0) transporter via facilitated diffusion (periplasm), no gene assigned.
- 2-Acyl-sn-glycero-3-phosphoethanolamine (n-C14:1) [periplasm] -> 2-Acyl-sn-glycero-3-phosphoethanolamine (n-C14:1) [cytosol]. 2-Acyl-sn-glycero-3-phosphoethanolamine (n-C14:1) transporter via facilitated diffusion (periplasm), no gene assigned.
- 2-Acyl-sn-glycero-3-phosphoethanolamine (n-C16:1) [periplasm] -> 2-Acyl-sn-glycero-3-phosphoethanolamine (n-C16:1) [cytosol]. 2-Acyl-sn-glycero-3-phosphoethanolamine (n-C16:1) transporter via facilitated diffusion (periplasm), no gene assigned.
- 2-Acyl-sn-glycero-3-phosphoethanolamine (n-C18:0) [periplasm] -> 2-Acyl-sn-glycero-3-phosphoethanolamine (n-C18:0) [cytosol]. 2-Acyl-sn-glycero-3-phosphoethanolamine (n-C18:0) transporter via facilitated diffusion (periplasm), no gene assigned.
- 2-Acyl-sn-glycero-3-phosphoethanolamine (n-C18:1) [periplasm] -> 2-Acyl-sn-glycero-3-phosphoethanolamine (n-C18:1) [cytosol]. 2-Acyl-sn-glycero-3-phosphoethanolamine (n-C18:1) transporter via facilitated diffusion (periplasm), no gene assigned.
- 2-Acyl-sn-glycero-3-phosphoglycerol (n-C12:0) [periplasm] -> 2-Acyl-sn-glycero-3-phosphoglycerol (n-C12:0) [cytosol]. 2-Acyl-sn-glycero-3-phosphoglycerol (n-C12:0) transporter via facilitated diffusion (periplasm), no gene assigned.
- 2-Acyl-sn-glycero-3-phosphoglycerol (n-C14:1) [periplasm] -> 2-Acyl-sn-glycero-3-phosphoglycerol (n-C14:1) [cytosol]. 2-Acyl-sn-glycero-3-phosphoglycerol (n-C14:1) transporter via facilitated diffusion (periplasm), no gene assigned.
- 2-Acyl-sn-glycero-3-phosphoglycerol (n-C16:0) [periplasm] -> 2-Acyl-sn-glycero-3-phosphoglycerol (n-C16:0) [cytosol]. 2-Acyl-sn-glycero-3-phosphoglycerol (n-C16:0) transporter via facilitated diffusion (periplasm), no gene assigned.
- 2-Acyl-sn-glycero-3-phosphoglycerol (n-C16:1) [periplasm] -> 2-Acyl-sn-glycero-3-phosphoglycerol (n-C16:1) [cytosol]. 2-Acyl-sn-glycero-3-phosphoglycerol (n-C16:1) transporter via facilitated diffusion (periplasm), no gene assigned.
- 2-Acyl-sn-glycero-3-phosphoglycerol (n-C18:1) [periplasm] -> 2-Acyl-sn-glycero-3-phosphoglycerol (n-C18:1) [cytosol]. 2-Acyl-sn-glycero-3-phosphoglycerol (n-C18:1) transporter via facilitated diffusion (periplasm), no gene assigned.
- 4 Oxopentanoate [periplasm] + Sodium [periplasm] -> 4 Oxopentanoate [cytosol] + Sodium [cytosol]. 4 Oxopentanoate transport via Na symport, no gene assigned.
- N-Acetyl-D-glucosamine [periplasm] + Phosphoenolpyruvate [cytosol] -> N-Acetyl-D-glucosamine 6-phosphate [cytosol] + Pyruvate [cytosol]. N-Acetyl-D-glucosamine transport via PEP:Pyr PTS  (periplasm), encoded by k141_102_92.
- Adenine [periplasm] + H+ [periplasm] -> Adenine [cytosol] + H+ [cytosol]. Adenine transport via proton symport (reversible) (periplasm), encoded by k141_103_70 or k141_77_43 or k141_77_44.
- Adenosine [periplasm] + H+ [periplasm] -> Adenosine [cytosol] + H+ [cytosol]. Adenosine transport in via proton symport (periplasm), encoded by k141_83_48.
- 2-Aminoethylphosphonate [periplasm] + ATP [cytosol] + H2O [cytosol] -> 2-Aminoethylphosphonate [cytosol] + ADP [cytosol] + H+ [cytosol] + Phosphate [cytosol]. AEP transport via ABC system periplasm, encoded by k141_98_25.
- D-Alanyl-D-alanine [periplasm] + ATP [cytosol] + H2O [cytosol] -> ADP [cytosol] + D-Alanyl-D-alanine [cytosol] + H+ [cytosol] + Phosphate [cytosol]. D-alanyl-D-alanine (DalaDala) transport via ABC system (periplasm), encoded by k141_98_25.
- L-Alanine [periplasm] + ATP [cytosol] + H2O [cytosol] -> ADP [cytosol] + L-Alanine [cytosol] + H+ [cytosol] + Phosphate [cytosol]. L-alanine transport via ABC system (periplasm), encoded by k141_146_33 or k141_56_6.
- L-Alanine [periplasm] + H+ [periplasm] -> L-Alanine [cytosol] + H+ [cytosol]. L-alanine transport in via proton symport (periplasm), encoded by k141_103_140.
- Ampicillin [periplasm] -> Ampicillin [cytosol]. Ampicilin transport  periplasm, no gene assigned.
- L-Arginine [periplasm] + ATP [cytosol] + H2O [cytosol] -> ADP [cytosol] + L-Arginine [cytosol] + H+ [cytosol] + Phosphate [cytosol]. L-arginine transport via ABC system (periplasm) (EC 3.6.3.21), encoded by k141_132_24 or k141_8_66.
- Arsenate [periplasm] + H+ [periplasm] -> Arsenate [cytosol] + H+ [cytosol]. Arsenate reversible transport via symport (periplasm), no gene assigned.
- L-Aspartate [periplasm] + ATP [cytosol] + H2O [cytosol] -> ADP [cytosol] + L-Aspartate [cytosol] + H+ [cytosol] + Phosphate [cytosol]. L-aspartate transport via ABC system (periplasm) (EC 3.6.3.21), encoded by k141_56_8 or k141_8_66.
- L-Aspartate [periplasm] <-> L-Aspartate [cytosol]. L-aspartate uptake via facillitated diffusion, encoded by k141_72_35.
- L-Aspartate [periplasm] + Succinate [cytosol] <-> L-Aspartate [cytosol] + Succinate [periplasm]. Succinate:aspartate antiporter (periplasm), encoded by k141_77_37.
- Succinate [periplasm] <-> Succinate [cytosol]. Succinate transport via diffusion in (periplasm), encoded by k141_72_35.
- Fumarate [periplasm] + Succinate [cytosol] <-> Fumarate [cytosol] + Succinate [periplasm]. Succinate:fumarate antiporter (periplasm), encoded by k141_77_37.
- Fumarate [periplasm] <-> Fumarate [cytosol]. Fumarate transport via diffusion in (periplasm), encoded by k141_72_35.
- 3 H+ [periplasm] + Succinate [periplasm] -> 3 H+ [cytosol] + Succinate [cytosol]. Succintate transport via proton symport (3 H) (periplasm), encoded by k141_77_37.
- L-Malate [periplasm] + Succinate [cytosol] <-> L-Malate [cytosol] + Succinate [periplasm]. Succinate:malate antiporter (periplasm), encoded by k141_77_37.
- Succinate [cytosol] + D-tartrate [periplasm] <-> Succinate [periplasm] + D-tartrate [cytosol]. Succinate:D-tartrate antiporter (periplasm), encoded by k141_77_37.
- D-tartrate [periplasm] <-> D-tartrate [cytosol]. D Tartrate facilitated transport periplasm, encoded by k141_153_55.
- L-Aspartate [periplasm] + 3 H+ [periplasm] -> L-Aspartate [cytosol] + 3 H+ [cytosol]. L-asparate transport via proton symport (3 H) (periplasm), encoded by k141_77_37.
- L-Aspartate [periplasm] + H+ [periplasm] -> L-Aspartate [cytosol] + H+ [cytosol]. L-aspartate transport in via proton symport (periplasm), encoded by k141_146_15.
- ATP [cytosol] + H2O [cytosol] + Bicarbonate [periplasm] -> ADP [cytosol] + H+ [cytosol] + Bicarbonate [cytosol] + Phosphate [cytosol]. Bicarbonate transport via ABC system (periplasm), encoded by k141_133_38 and k141_98_25.
- ATP [cytosol] + Calcium [periplasm] + H2O [cytosol] -> ADP [cytosol] + Calcium [cytosol] + H+ [cytosol] + Phosphate [cytosol]. Calcium transport via ABC system (periplasm) (EC 3.6.3.8), encoded by k141_8_31.
- ATP [cytosol] + Cys Gly [periplasm] + H2O [cytosol] -> ADP [cytosol] + Cys Gly [cytosol] + H+ [cytosol] + Phosphate [cytosol]. L-Cysteinylglycine (Cys-Gly) transport via ABC system (periplasm), encoded by k141_98_25.
- ATP [cytosol] + Choline [periplasm] + H2O [cytosol] -> ADP [cytosol] + Choline [cytosol] + H+ [cytosol] + Phosphate [cytosol]. Choline transport via ABC system (periplasm), encoded by k141_114_2 or (k141_114_2 and k141_114_3).
- Chloramphenicol [periplasm] -> Chloramphenicol [cytosol]. Chloramphenicol transport via diffusion  periplasm to cytosol, no gene assigned.
- CO2 [periplasm] <-> CO2 [cytosol]. CO2 transporter via diffusion (periplasm), spontaneous (no gene).
- ATP [cytosol] + L-Carnitine [periplasm] + H2O [cytosol] -> ADP [cytosol] + L-Carnitine [cytosol] + H+ [cytosol] + Phosphate [cytosol]. L-carnitine transport via ABC system (periplasm), encoded by k141_114_2 or (k141_114_2 and k141_114_3).
- ATP [cytosol] + Crotonobetaine [periplasm] + H2O [cytosol] -> ADP [cytosol] + Crotonobetaine [cytosol] + H+ [cytosol] + Phosphate [cytosol]. Crotonobetaine transport via ABC system (periplasm), encoded by k141_114_2 and k141_114_3.
- Crotonobetaine [periplasm] + H+ [periplasm] <-> Crotonobetaine [cytosol] + H+ [cytosol]. Cronobetaine outward transport (H+ antiport), no gene assigned.
- ATP [cytosol] + Copper [periplasm] + H2O [cytosol] -> ADP [cytosol] + Copper [cytosol] + H+ [cytosol] + Phosphate [cytosol]. Copper transport via ABC system (periplasm) (EC 3.6.3.4), encoded by k141_14_12 or k141_41_4.
- Cytidine [periplasm] + H+ [periplasm] -> Cytidine [cytosol] + H+ [cytosol]. Cytidine transport in via proton symport (periplasm), encoded by k141_83_48.
- Carbon monoxide [periplasm] <-> Carbon monoxide [cytosol]. Co transport via diffusion (periplasm to cytosol), spontaneous (no gene).
- Deoxyadenosine [periplasm] + H+ [periplasm] -> Deoxyadenosine [cytosol] + H+ [cytosol]. Deoxyadenosine transport in via proton symport (periplasm), encoded by k141_83_48.
- D-Alanine [periplasm] + ATP [cytosol] + H2O [cytosol] -> ADP [cytosol] + D-Alanine [cytosol] + H+ [cytosol] + Phosphate [cytosol]. D-alanine transport via ABC peptide transporter, no gene assigned.
- Deoxycytidine [periplasm] + H+ [periplasm] -> Deoxycytidine [cytosol] + H+ [cytosol]. Deoxycytidine transport in via proton symport (periplasm), encoded by k141_83_48.
- Deoxyguanosine [periplasm] + H+ [periplasm] -> Deoxyguanosine [cytosol] + H+ [cytosol]. Deoxyguanosine transport in via proton symport (periplasm), encoded by k141_83_48.
- Deoxyinosine [periplasm] + H+ [periplasm] -> Deoxyinosine [cytosol] + H+ [cytosol]. Deoxyinosine transport in via proton symport (periplasm), encoded by k141_83_48.
- Deoxyribose [periplasm] + H+ [periplasm] -> Deoxyribose [cytosol] + H+ [cytosol]. Deoxy D ribose transport via proton symport periplasm, encoded by k141_150_81.
- Deoxyuridine [periplasm] + H+ [periplasm] -> Deoxyuridine [cytosol] + H+ [cytosol]. Deoxyuridine transport in via proton symport (periplasm), encoded by k141_83_48.
- 1-deoxy-D-xylulose [periplasm] + H+ [periplasm] -> 1-deoxy-D-xylulose [cytosol] + H+ [cytosol]. 1-deoxy-d-xyluose transport, no gene assigned.
- H+ [periplasm] + D-Lactate [periplasm] -> H+ [cytosol] + D-Lactate [cytosol]. D-lactate transport via proton symport (periplasm), encoded by k141_51_46.
- ATP [cytosol] + Butyrate (n-C4:0) [periplasm] + CoA [cytosol] + H+ [periplasm] -> AMP [cytosol] + Butanoyl-CoA [cytosol] + H+ [cytosol] + Diphosphate [cytosol]. Fatty-acid--CoA ligase (butanoate transport via vectoral Co-A coupling), encoded by k141_41_13.
- 3-Methylbutanoic acid [periplasm] + ATP [cytosol] + CoA [cytosol] + H+ [periplasm] -> AMP [cytosol] + H+ [cytosol] + Isovaleryl-CoA [cytosol] + Diphosphate [cytosol]. Fatty-acid--CoA ligase (isovalerate transport via vectoral Co-A coupling), encoded by k141_41_13.
- ATP [cytosol] + CoA [cytosol] + H+ [periplasm] + Pentanoate [periplasm] -> AMP [cytosol] + H+ [cytosol] + Diphosphate [cytosol] + Pentanoyl-CoA [cytosol]. Fatty-acid--CoA ligase (pentanoate / valerate transport via vectoral Co-A coupling), encoded by k141_15_16 or k141_41_13 or k141_77_3.
- Formaldehyde [periplasm] <-> Formaldehyde [cytosol]. Formaldehyde transport via diffusion (periplasm), spontaneous (no gene).
- Iron (Fe3+) [periplasm] + GTP [cytosol] + H2O [cytosol] -> Iron (Fe3+) [cytosol] + GDP [cytosol] + H+ [cytosol] + Phosphate [cytosol]. Iron (III) transport via ABC system (GTP) (periplasm), encoded by k141_103_5.
- ATP [cytosol] + Enterochelin [cytosol] + H2O [cytosol] -> ADP [cytosol] + Enterochelin [periplasm] + H+ [cytosol] + Phosphate [cytosol]. Enterochelin transport2 via ABC system periplasm, encoded by k141_37_108.
- D-Fructose [periplasm] + Phosphoenolpyruvate [cytosol] -> D-Fructose 6-phosphate [cytosol] + Pyruvate [cytosol]. Fructose transport via PEP:Pyr PTS (f6p generating) (periplasm), encoded by k141_102_92.
- D-Fructose [periplasm] + Phosphoenolpyruvate [cytosol] -> D-Fructose 1-phosphate [cytosol] + Pyruvate [cytosol]. D-fructose transport via PEP:Pyr PTS (periplasm), encoded by k141_102_92.
- L-Fucose [periplasm] + H+ [periplasm] -> L-Fucose [cytosol] + H+ [cytosol]. L-fucose transport via proton symport (periplasm), encoded by k141_132_10.
- Fumarate [periplasm] + 3 H+ [periplasm] -> Fumarate [cytosol] + 3 H+ [cytosol]. Fumarate transport via proton symport (3 H) (periplasm), encoded by k141_77_37.
- ATP [cytosol] + D-Galactose [periplasm] + H2O [cytosol] -> ADP [cytosol] + D-Galactose [cytosol] + H+ [cytosol] + Phosphate [cytosol]. D-galactose transport via ABC system (periplasm) (EC 3.6.3.17), encoded by k141_153_30.
- D-Galactose [periplasm] + H+ [periplasm] -> D-Galactose [cytosol] + H+ [cytosol]. D-galactose transport in via proton symport (periplasm), encoded by k141_107_148.
- D-Glucuronate [periplasm] + H+ [periplasm] -> D-Glucuronate [cytosol] + H+ [cytosol]. D-glucuronate transport via proton symport, reversible (periplasm), encoded by k141_18_46.
- D-Glucose [periplasm] + Phosphoenolpyruvate [cytosol] -> D-Glucose 6-phosphate [cytosol] + Pyruvate [cytosol]. D-glucose transport via PEP:Pyr PTS (periplasm), encoded by k141_102_92.
- D-Glucose [periplasm] + H+ [periplasm] -> D-Glucose [cytosol] + H+ [cytosol]. D-glucose transport in via proton symport (periplasm), encoded by k141_107_148 or k141_52_6.
- ATP [cytosol] + L-Glutamine [periplasm] + H2O [cytosol] -> ADP [cytosol] + L-Glutamine [cytosol] + H+ [cytosol] + Phosphate [cytosol]. L-glutamine transport via ABC system (periplasm) (EC 3.6.3.21), encoded by k141_132_24 or k141_8_66.
- 4-Aminobutanoate [cytosol] + L-Glutamate [periplasm] <-> 4-Aminobutanoate [periplasm] + L-Glutamate [cytosol]. 4-aminobutyrate/glutamate antiport (periplasm), encoded by k141_8_9.
- ATP [cytosol] + L-Glutamate [periplasm] + H2O [cytosol] -> ADP [cytosol] + L-Glutamate [cytosol] + H+ [cytosol] + Phosphate [cytosol]. L-glutamate transport via ABC system (periplasm) (EC 3.6.3.21), encoded by k141_56_8 or k141_8_66.
- L-Glutamate [periplasm] + H+ [periplasm] -> L-Glutamate [cytosol] + H+ [cytosol]. L-glutamate transport via proton symport, reversible (periplasm), encoded by k141_146_15.
- D-Glyceraldehyde [periplasm] <-> D-Glyceraldehyde [cytosol]. Glyceraldehyde facilitated diffusion (periplasm), encoded by k141_136_125 or k141_157_4.
- Glycolate [periplasm] + H+ [periplasm] -> Glycolate [cytosol] + H+ [cytosol]. Glycolate transport via proton symport, reversible (periplasm), encoded by k141_51_46.
- Glycerol [cytosol] <-> Glycerol [periplasm]. Glycerol transport via channel (periplasm), encoded by k141_136_125 or k141_157_4 (can also be spontaneous).
- Glycine [cytosol] <-> Glycine [periplasm]. Glycine transport via facillitated diffusion, encoded by k141_157_4.
- Guanosine [periplasm] + H+ [periplasm] -> Guanosine [cytosol] + H+ [cytosol]. Guanosine transport in via proton symport (periplasm), encoded by k141_83_48.
- ATP [cytosol] + Reduced glutathione [cytosol] + H2O [cytosol] -> ADP [cytosol] + Reduced glutathione [periplasm] + H+ [cytosol] + Phosphate [cytosol]. Glutathione export via ABC system (cytoplasm to periplasm), encoded by k141_37_108.
- Guanine [periplasm] + H+ [periplasm] -> Guanine [cytosol] + H+ [cytosol]. Guanine transport in via proton symport (periplasm), encoded by k141_103_70 or k141_77_44.
- Guanine [periplasm] <-> Guanine [cytosol]. Guanine transport via diffusion (periplasm), encoded by k141_103_70.
- H2O [periplasm] <-> H2O [cytosol]. H2O transport via diffusion (periplasm), encoded by k141_157_4 (can also be spontaneous).
- Mercury charged 2 [periplasm] -> Mercury charged 2 [cytosol]. Mercury  Hg2  transport via diffusion  periplasm to cytoplasm, no gene assigned.
- ATP [cytosol] + H2O [cytosol] + L-Histidine [periplasm] -> ADP [cytosol] + H+ [cytosol] + L-Histidine [cytosol] + Phosphate [cytosol]. L-histidine transport via ABC system (periplasm) (EC 3.6.3.21), encoded by k141_146_33 or k141_8_66.
- H+ [periplasm] + Hypoxanthine [periplasm] -> H+ [cytosol] + Hypoxanthine [cytosol]. Hypoxanthine transport in via proton symport (periplasm), encoded by k141_77_44.
- ATP [cytosol] + H2O [cytosol] + L-Isoleucine [periplasm] -> ADP [cytosol] + H+ [cytosol] + L-Isoleucine [cytosol] + Phosphate [cytosol]. L-isoleucine transport via ABC system (periplasm), encoded by k141_56_6 or k141_8_66 or (k141_146_33 and k141_56_6).
- H+ [periplasm] + Indole [periplasm] -> H+ [cytosol] + Indole [cytosol]. Indole transport via proton symport, irreversible (periplasm), encoded by k141_37_71 or (k141_37_71 and k141_41_16) or (k141_37_71 and k141_98_31).
- H+ [periplasm] + Inosine [periplasm] -> H+ [cytosol] + Inosine [cytosol]. Inosine transport in via proton symport (periplasm), encoded by k141_83_48.
- L-alanine-D-glutamate [periplasm] + H+ [periplasm] -> L-alanine-D-glutamate [cytosol] + H+ [cytosol]. L-alanyl-D-glutamate transport in via proton symport (periplasm), encoded by k141_103_140.
- L-alanine-L-glutamate [periplasm] + H+ [periplasm] -> L-alanine-L-glutamate [cytosol] + H+ [cytosol]. L-alanyl-L-glutamate transport in via proton symport (periplasm), encoded by k141_103_140.
- H+ [periplasm] + Lactose [cytosol] -> H+ [cytosol] + Lactose [periplasm]. Lactose transport via proton aniport (periplasm), encoded by k141_61_17.
- ATP [cytosol] + H2O [cytosol] + L-Leucine [periplasm] -> ADP [cytosol] + H+ [cytosol] + L-Leucine [cytosol] + Phosphate [cytosol]. L-leucine transport via ABC system (periplasm), encoded by k141_146_33 or k141_56_6 or k141_8_66 or (k141_146_33 and k141_56_6).
- H+ [periplasm] + L-Lyxose [periplasm] -> H+ [cytosol] + L-Lyxose [cytosol]. L-Lyxose transport via proton symport (periplasm), encoded by k141_15_5.
- H+ [periplasm] + L-Lactate [periplasm] -> H+ [cytosol] + L-Lactate [cytosol]. L-lactate reversible transport via proton symport (periplasm), encoded by k141_51_46.
- ATP [cytosol] + H2O [cytosol] + Maltohexaose [periplasm] -> ADP [cytosol] + H+ [cytosol] + Maltohexaose [cytosol] + Phosphate [cytosol]. Maltohexaose transport via ABC system (periplasm), encoded by k141_10_5 or k141_121_14.
- ATP [cytosol] + H2O [cytosol] + Maltose [periplasm] -> ADP [cytosol] + H+ [cytosol] + Maltose [cytosol] + Phosphate [cytosol]. Maltose transport via ABC system (periplasm) (EC 3.6.3.19), encoded by k141_10_5 or k141_121_14.
- Maltose [periplasm] + Phosphoenolpyruvate [cytosol] -> Maltose 6'-phosphate [cytosol] + Pyruvate [cytosol]. Maltose transport via PEP:Pyr PTS (periplasm), encoded by k141_102_92.
- 3 H+ [periplasm] + L-Malate [periplasm] -> 3 H+ [cytosol] + L-Malate [cytosol]. Malate transport via proton symport (3 H) (periplasm), encoded by k141_77_37.
- D-Mannose [periplasm] + Phosphoenolpyruvate [cytosol] -> D-Mannose 6-phosphate [cytosol] + Pyruvate [cytosol]. D-mannose transport via PEP:Pyr PTS (periplasm), encoded by k141_102_92.
- Methanol [periplasm] <-> Methanol [cytosol]. Methanol reversible transport via diffusion (periplasm), spontaneous (no gene).
- ATP [cytosol] + H2O [cytosol] + L-Methionine [periplasm] -> ADP [cytosol] + H+ [cytosol] + L-Methionine [cytosol] + Phosphate [cytosol]. L-methionine transport via ABC system (periplasm), encoded by k141_146_7 or k141_76_84 or k141_8_66 or (k141_146_7 and k141_150_77) or (k141_150_77 and k141_8_66).